# Cardiolipin Biosynthesis CL(22:5(4Z,7Z,10Z,13Z,16Z)/18:4(6Z,9Z,12Z,15Z)/22:5(7Z,10Z,13Z,16Z,19Z)/20:3(11Z,14Z,17Z)) (SMP0244806)

Organism: Homo sapiens
Category: Metabolite Pathway / Metabolic

## Summary
Cardiolipin (CL) is an important component of the inner mitochondrial membrane where it constitutes about 20% of the total lipid composition. It is essential for the optimal function of numerous enzymes that are involved in mitochondrial energy metabolism (Wikipedia). Cardiolipin biosynthesis occurs mainly in the mitochondria, but there also exists an alternative synthesis route for CDP-diacylglycerol that takes place in the endoplasmic reticulum. This second route may supplement this pathway. All membrane-localized enzymes are coloured dark green in the image. First, dihydroxyacetone phosphate (or glycerone phosphate) from glycolysis is used by the cytosolic enzyme glycerol-3-phosphate dehydrogenase [NAD(+)] to synthesize sn-glycerol 3-phosphate. Second, the mitochondrial outer membrane enzyme glycerol-3-phosphate acyltransferase esterifies an acyl-group to the sn-1 position of sn-glycerol 3-phosphate to form 1-acyl-sn-glycerol 3-phosphate (lysophosphatidic acid or LPA). Third, the enzyme 1-acyl-sn-glycerol-3-phosphate acyltransferase converts LPA into phosphatidic acid (PA or 1,2-diacyl-sn-glycerol 3-phosphate) by esterifying an acyl-group to the sn-2 position of the glycerol backbone. PA is then transferred to the inner mitochondrial membrane to continue cardiolipin synthesis. Fourth, magnesium-dependent phosphatidate cytidylyltransferase catalyzes the conversion of PA into CDP-diacylglycerol. Fifth, CDP-diacylglycerol--glycerol-3-phosphate 3-phosphatidyltransferase synthesizes phosphatidylglycerophosphate (PGP). Sixth, phosphatidylglycerophosphatase and protein-tyrosine phosphatase dephosphorylates PGP to form phosphatidylglycerol (PG). Last, cardiolipin synthase catalyzes the synthesis of cardiolipin by transferring a phosphatidyl group from a second CDP-diacylglycerol to PG. It requires a divalent metal cation cofactor.

## Reactions among these elements
1. Dihydroxyacetone phosphate + NADH => Glycerol 3-phosphate + NAD; enzyme: Glycerol-3-phosphate dehydrogenase [NAD(+)], cytoplasmic (GPD1)
2. Osbondoyl-CoA + Glycerol 3-phosphate => Coenzyme A + LysoPA(22:5(4Z,7Z,10Z,13Z,16Z)/0:0); enzyme: Glycerol-3-phosphate acyltransferase (GPAM)

## Proteins
Glycerol-3-phosphate dehydrogenase [NAD(+)], cytoplasmic (GPD1, P21695); 1-Acyl-sn-glycerol-3-phosphate acyltransferase epsilon (AGPAT5, Q9NUQ2); Phosphatidate cytidylyltransferase 2 (CDS2, O95674); CDP-diacylglycerol--glycerol-3-phosphate 3-phosphatidyltransferase, mitochondrial (PGS1, Q32NB8); Phosphatidylglycerophosphatase and protein-tyrosine phosphatase 1 (PTPMT1, Q8WUK0); Cardiolipin synthase (CRLS1, Q9UJA2); Glycerol-3-phosphate acyltransferase

## Genes in the diagram
GPAM

## Metabolites
Coenzyme A; Cytidine monophosphate; Cytidine triphosphate; Dihydroxyacetone phosphate; Glycerol 3-phosphate; Hydrogen Ion; LysoPA(22:5(4Z,7Z,10Z,13Z,16Z)/0:0); NAD; NADH; Osbondoyl-CoA; PA(22:5(4Z,7Z,10Z,13Z,16Z)/18:4(6Z,9Z,12Z,15Z)); PG(16:0/16:0); Phosphate; Pyrophosphate; Stearidonoyl-CoA; Water

## References
PMID 16678169, PMID 21173190, PMID 22409430, PMID 18238778, PMID 24549054, PMID 7772607, PMID 14702039, PMID 17974005